# Biosynthesis of nucleotide sugars - Brevibacillus choshinensis
KEGG pathway bchs01250
Organism: Brevibacillus choshinensis (Prokaryotes > Bacteria > Bacilli > Brevibacillus)
The steps and any description are KEGG's general ones. This genome's genes are matched to them by orthology.
Only part of this genome's gene assignments is listed here.
Class: Pathway map

## UDP-MurNAc biosynthesis, Fru-6P => UDP-MurNAc (module M00995, complete in this genome)
1. D-Fructose 6-phosphate => D-Glucosamine 6-phosphate. L-Glutamine + D-Fructose 6-phosphate <=> L-Glutamate + D-Glucosamine 6-phosphate (R00768, EC 2.6.1.16). Catalysed by glutamine---fructose-6-phosphate transaminase (isomerizing): glmS (JNE38_01745), glmS (JNE38_07245).
2. D-Glucosamine 6-phosphate => alpha-D-Glucosamine 1-phosphate. alpha-D-Glucosamine 1-phosphate <=> D-Glucosamine 6-phosphate (R02060, EC 5.4.2.10). Catalysed by phosphoglucosamine mutase: JNE38_01740.
3. alpha-D-Glucosamine 1-phosphate => N-Acetyl-alpha-D-glucosamine 1-phosphate. Acetyl-CoA + alpha-D-Glucosamine 1-phosphate <=> CoA + N-Acetyl-alpha-D-glucosamine 1-phosphate (R05332, EC 2.3.1.157). Catalysed by bifunctional UDP-N-acetylglucosamine pyrophosphorylase / glucosamine-1-phosphate N-acetyltransferase: glmU (JNE38_00705), glmU (JNE38_07255).
4. N-Acetyl-alpha-D-glucosamine 1-phosphate => UDP-N-acetyl-alpha-D-glucosamine. UTP + N-Acetyl-alpha-D-glucosamine 1-phosphate <=> Diphosphate + UDP-N-acetyl-alpha-D-glucosamine (R00416, EC 2.7.7.23). Catalysed by bifunctional UDP-N-acetylglucosamine pyrophosphorylase / glucosamine-1-phosphate N-acetyltransferase: glmU.
5. UDP-N-acetyl-alpha-D-glucosamine => UDP-N-acetyl-3-(1-carboxyvinyl)-D-glucosamine. Phosphoenolpyruvate + UDP-N-acetyl-alpha-D-glucosamine <=> UDP-N-acetyl-3-(1-carboxyvinyl)-D-glucosamine + Orthophosphate (R00660, EC 2.5.1.7). Catalysed by UDP-N-acetylglucosamine 1-carboxyvinyltransferase: murA (JNE38_19455), murA (JNE38_28645), JNE38_28945.
6. UDP-N-acetyl-3-(1-carboxyvinyl)-D-glucosamine => UDP-N-acetylmuramate. UDP-N-acetylmuramate + NAD+ <=> UDP-N-acetyl-3-(1-carboxyvinyl)-D-glucosamine + NADH + H+ (R03191, EC 1.3.1.98). Catalysed by UDP-N-acetylmuramate dehydrogenase: murB (JNE38_19460). Alternatively: UDP-N-acetylmuramate + NADP+ <=> UDP-N-acetyl-3-(1-carboxyvinyl)-D-glucosamine + NADPH + H+ (R03192, EC 1.3.1.98). Catalysed by UDP-N-acetylmuramate dehydrogenase: murB.

## UDP-Glc biosynthesis, Glc => UDP-Glc (module M00549, complete in this genome)
1. alpha-D-Glucose => alpha-D-Glucose 6-phosphate. ATP + alpha-D-Glucose <=> ADP + alpha-D-Glucose 6-phosphate (R01786, EC 2.7.1.2). Catalysed by glucokinase: JNE38_03685, JNE38_14255, JNE38_14305, JNE38_23980.
2. alpha-D-Glucose 6-phosphate => D-Glucose 1-phosphate. D-Glucose 1-phosphate <=> alpha-D-Glucose 6-phosphate (R00959, EC 5.4.2.2). Catalysed by phosphoglucomutase: JNE38_09540, JNE38_22240.
3. D-Glucose 1-phosphate => UDP-glucose. UTP + D-Glucose 1-phosphate <=> Diphosphate + UDP-glucose (R00289, EC 2.7.7.9). Catalysed by UTP--glucose-1-phosphate uridylyltransferase: galU (JNE38_22235).

## GDP-Man biosynthesis, Fru-6P => GDP-Man (module M01000, complete in this genome)
1. D-Fructose 6-phosphate <=> D-Mannose 6-phosphate. D-Mannose 6-phosphate <=> D-Fructose 6-phosphate (R00772, EC 5.3.1.8). Catalysed by glucose/mannose-6-phosphate isomerase: JNE38_23990.
2. D-Mannose 6-phosphate <=> D-Mannose 1-phosphate (R01818, EC 5.4.2.8). Catalysed by mannose-1-phosphate guanylyltransferase / phosphomannomutase: JNE38_19230.
3. D-Mannose 1-phosphate => GDP-mannose. GTP + D-Mannose 1-phosphate <=> Diphosphate + GDP-mannose (R00885, EC 2.7.7.13). Catalysed by mannose-1-phosphate guanylyltransferase: JNE38_09480, JNE38_22195; mannose-1-phosphate guanylyltransferase / phosphomannomutase: JNE38_19230.

## GDP-D-Rha biosynthesis, GDP-Man => GDP-D-Rha (module M01018, complete in this genome)
1. GDP-mannose => GDP-4-dehydro-6-deoxy-D-mannose. GDP-mannose <=> GDP-4-dehydro-6-deoxy-D-mannose + H2O (R00888, EC 4.2.1.47). Catalysed by GDPmannose 4,6-dehydratase: JNE38_09545, gmd (JNE38_22180).
2. GDP-4-dehydro-6-deoxy-D-mannose => GDP-6-deoxy-D-mannose. GDP-6-deoxy-D-mannose + NAD+ <=> GDP-4-dehydro-6-deoxy-D-mannose + NADH + H+ (R03397, EC 1.1.1.281). Catalysed by GDP-4-dehydro-6-deoxy-D-mannose reductase: JNE38_09525. Alternatively: GDP-6-deoxy-D-mannose + NADP+ <=> GDP-4-dehydro-6-deoxy-D-mannose + NADPH + H+ (R03399, EC 1.1.1.281). Catalysed by GDP-4-dehydro-6-deoxy-D-mannose reductase: JNE38_09525.

## UDP-ManNAcA biosynthesis, UDP-GlcNAc => UDP-ManNAcA (module M01014, complete in this genome)
1. UDP-N-acetyl-alpha-D-glucosamine <=> UDP-N-acetyl-D-mannosamine (R00420, EC 5.1.3.14). Catalysed by UDP-N-acetylglucosamine 2-epimerase (non-hydrolysing): wecB (JNE38_28820).
2. UDP-N-acetyl-D-mannosamine => UDP-N-acetyl-D-mannosaminouronate. UDP-N-acetyl-D-mannosamine + 2 NAD+ + H2O <=> UDP-N-acetyl-D-mannosaminouronate + 2 NADH + 2 H+ (R03317, EC 1.1.1.336). Catalysed by UDP-N-acetyl-D-mannosaminuronic acid dehydrogenase: JNE38_09095.

## CDP-Tyv biosynthesis, Glc-1P => CDP-Par => CDP-Tyv (module M01029, partly present)
1. D-Glucose 1-phosphate => CDP-glucose. CTP + D-Glucose 1-phosphate <=> Diphosphate + CDP-glucose (R00956, EC 2.7.7.33). Catalysed by glucose-1-phosphate cytidylyltransferase: rfbF (JNE38_09490).
2. CDP-glucose => CDP-4-dehydro-6-deoxy-D-glucose. CDP-glucose <=> CDP-4-dehydro-6-deoxy-D-glucose + H2O (R02426, EC 4.2.1.45). Catalysed by CDP-glucose 4,6-dehydratase: rfbG (JNE38_09485).
3. CDP-4-dehydro-6-deoxy-D-glucose => CDP-4-dehydro-3,6-dideoxy-D-glucose. Reaction R03391 or R03392.
4. CDP-4-dehydro-3,6-dideoxy-D-glucose => CDP-3,6-dideoxy-D-glucose. CDP-3,6-dideoxy-D-glucose + NADP+ <=> CDP-4-dehydro-3,6-dideoxy-D-glucose + NADPH + H+ (R04265, EC 1.1.1.342). Catalysed by CDP-paratose synthetase: JNE38_09500.
5. CDP-3,6-dideoxy-D-glucose => CDP-3,6-dideoxy-D-mannose. Reaction R04266.

## UDP-GalNAcA biosynthesis, UDP-GlcNAc => UDP-GalNAcA (module M01036, partly present)
1. UDP-N-acetyl-alpha-D-glucosamine => UDP-N-acetyl-2-amino-2-deoxy-D-glucuronate. UDP-N-acetyl-alpha-D-glucosamine + 2 NAD+ + H2O <=> UDP-N-acetyl-2-amino-2-deoxy-D-glucuronate + 2 NADH + 2 H+ (R00421, EC 1.1.1.136). Catalysed by UDP-N-acetyl-D-glucosamine/UDP-N-acetyl-D-galactosamine dehydrogenase: JNE38_18285; UDP-N-acetyl-D-glucosamine dehydrogenase: JNE38_07240.
2. UDP-N-acetyl-2-amino-2-deoxy-D-glucuronate <=> UDP-N-acetyl-D-galactosaminuronic acid. Reaction R08706.
3. From the substrate of step 1: UDP-N-acetyl-alpha-D-glucosamine <=> UDP-N-acetyl-D-galactosamine. Reaction R00418.
4. UDP-N-acetyl-D-galactosamine => UDP-N-acetyl-D-galactosaminuronic acid. UDP-N-acetyl-D-galactosamine + 2 NAD+ + H2O <=> UDP-N-acetyl-D-galactosaminuronic acid + 2 NADH + 2 H+ (R06894, EC 1.1.1.-). Catalysed by UDP-N-acetyl-D-glucosamine/UDP-N-acetyl-D-galactosamine dehydrogenase: JNE38_18285.

## Further reactions
  D-Glucose 1-phosphate => dTDP-glucose. dTTP + D-Glucose 1-phosphate <=> Diphosphate + dTDP-glucose (R02328, EC 2.7.7.24). Catalysed by glucose-1-phosphate thymidylyltransferase: JNE38_13030.
  dTDP-4-dehydro-beta-L-rhamnose => dTDP-L-rhamnose. dTDP-L-rhamnose + NADP+ <=> dTDP-4-dehydro-beta-L-rhamnose + NADPH + H+ (R02777, EC 1.1.1.133). Catalysed by dTDP-4-dehydrorhamnose reductase: JNE38_23285.
  1,6-Anhydro-N-acetyl-beta-muramate => N-Acetylmuramic acid 6-phosphate. ATP + 1,6-Anhydro-N-acetyl-beta-muramate + H2O <=> ADP + N-Acetylmuramic acid 6-phosphate (R12755, EC 2.7.1.170). Catalysed by anhydro-N-acetylmuramic acid kinase: JNE38_08185.
  UDP-glucose => UDP-glucuronate. UDP-glucose + H2O + 2 NAD+ <=> UDP-glucuronate + 2 NADH + 2 H+ (R00286, EC 1.1.1.22). Catalysed by UDPglucose 6-dehydrogenase: JNE38_13050, JNE38_22210.
  GDP-4-dehydro-6-deoxy-D-mannose => GDP-L-fucose. GDP-L-fucose + NADP+ <=> GDP-4-dehydro-6-deoxy-D-mannose + NADPH + H+ (R05692, EC 1.1.1.271). Catalysed by GDP-L-fucose synthase: JNE38_09515, JNE38_22170.
  UDP-glucose <=> UDP-alpha-D-galactose (R00291, EC 5.1.3.2). Catalysed by UDP-glucose 4-epimerase: JNE38_22205.
  alpha-D-Glucose 6-phosphate <=> D-Fructose 6-phosphate (R13199, EC 5.3.1.9). Catalysed by glucose-6-phosphate isomerase: JNE38_04305; glucose/mannose-6-phosphate isomerase: JNE38_23990.

## Modules complete in this genome
  UDP-Glc biosynthesis, Glc => UDP-Glc (M00549)
  UDP-GlcNAc biosynthesis, prokaryotes, Fru-6P => UDP-GlcNAc (M00909)
  UDP-MurNAc biosynthesis, Fru-6P => UDP-MurNAc (M00995)
  GDP-L-Fuc biosynthesis, GDP-Man => GDP-L-Fuc (M01016)
  UDP-ManNAcA biosynthesis, UDP-GlcNAc => UDP-ManNAcA (M01014)
  GDP-Man biosynthesis, Fru-6P => GDP-Man (M01000)
  GDP-D-Rha biosynthesis, GDP-Man => GDP-D-Rha (M01018)
